YL45 (AGStecher/OMM12-Resource): PWY-8086-GS
Organism: Turicimonas muris
7 reactions and 19 genes.

1. (S)-malate:NAD+ oxidoreductase, EC 1.1.1.37
   NAD + L-Malate ⇌ H+ + NADH + Oxaloacetate  (cytosol)
   Genes: QQQ96646_1
   KEGG R00342; MetaNetX MNXR101439

2. (S)-malate hydro-lyase (fumarate-forming), EC 4.2.1.2
   L-Malate ⇌ H2O + Fumarate  (cytosol)
   Genes: QQQ95876_1 or QQQ96408_1 or QQQ96409_1 or QQQ96413_1 or QQQ96506_1 or QQQ96863_1 or QQQ96865_1 or QQQ97074_1 or QQQ97801_1 or QQQ97806_1 or QQQ97813_1
   KEGG R01082; MetaNetX MNXR99705

3. fumarate reductase, EC 1.3.5.1
   Fumarate + Menaquinol 8 → Succinate + Menaquinone 8  (cytosol)
   Genes: (QQQ96043_1 or QQQ96053_1 or QQQ97415_1 or QQQ97450_1 or QQQ97553_1) and QQQ96861_1

4. succinate dehydrogenase (menaquinol 7:0 proton), EC 1.3.5.1
   Fumarate [cytosol] + mql7 [extracellular space] ⇌ Succinate [cytosol] + Menaquinone 7 [extracellular space]
   Genes: (QQQ96043_1 or QQQ96053_1 or QQQ97415_1 or QQQ97450_1 or QQQ97553_1) and QQQ96861_1

5. fumarate reductase, EC 1.3.5.1
   Fumarate + 2-Demethylmenaquinol 8 → Succinate + 2-Demethylmenaquinone 8  (cytosol)
   Genes: (QQQ96043_1 or QQQ96053_1 or QQQ97415_1 or QQQ97450_1 or QQQ97553_1) and QQQ96861_1

6. succinate dehydrogenase (methylmenaquinol 7: 0proton), EC 1.3.5.1
   Fumarate [cytosol] + methymenaquinol 7 [extracellular space] → Succinate [cytosol] + methylmenaquinone 7 [extracellular space]
   Genes: (QQQ96043_1 or QQQ96053_1 or QQQ97415_1 or QQQ97450_1 or QQQ97553_1) and QQQ96861_1

7. methylmalonyl-CoA carboxy-lyase, EC 4.1.1.9
   H+ + L-methylmalonyl-CoA → CO2 + Propionyl-CoA  (cytosol)
   Genes: QQQ96636_1